One subsystem of filtered-Reactions.tbl (DriesClose/Validation-PaRMMoSaHN), a genome-scale metabolic model of an organism or community that the file does not name: 17 reactions and 4 genes.

- ATP + 2'-Deoxy-5-hydroxymethylcytidine-5'-diphosphate ⇌ ADP + 2'-Deoxy-5-hydroxymethylcytidine-5'-triphosphate in the cytosol. ATP:2'-deoxy-5-hydroxymethylcytidine-5'-diphosphate phosphotransferase (EC 2.7.4.6), encoded by NOEMGP_16245.
- ATP + UDP ⇌ ADP + UTP in the cytosol. ATP:UDP phosphotransferase (EC 2.7.4.6), encoded by NOEMGP_16245.
- NH3 + ATP + UTP → 2 H+ + ADP + Phosphate + CTP in the cytosol. UTP:ammonia ligase(ADP-forming) (EC 6.3.4.2), encoded by NOEMGP_09085.
- ATP + CDP ⇌ ADP + CTP in the cytosol. ATP:CDP phosphotransferase (EC 2.7.4.6), encoded by NOEMGP_16245.
- H2O + ATP + L-Glutamine + UTP → 2 H+ + ADP + Phosphate + L-Glutamate + CTP in the cytosol. UTP:L-glutamine amido-ligase (ADP-forming) (EC 6.3.4.2), encoded by NOEMGP_09085.
- H+ + ATP + UMP ⇌ ADP + UDP in the cytosol. ATP:UMP phosphotransferase (EC 2.7.4.22, 2.7.4.14, 2.7.4.5), encoded by NOEMGP_01665.
- ATP + GDP ⇌ ADP + GTP in the cytosol. ATP:GDP phosphotransferase (EC 2.7.4.6), encoded by NOEMGP_16245.
- ATP + NDP ⇌ ADP + NTP in the cytosol. ATP:nucleoside-diphosphate phosphotransferase (EC 2.7.4.6), encoded by NOEMGP_16245.
- H+ + ATP + CMP → ADP + CDP in the cytosol. ATP:CMP phosphotransferase (EC 2.7.4.22, 2.7.4.14, 2.7.4.5), encoded by NOEMGP_01665 or NOEMGP_03265.
- ATP + IDP ⇌ ADP + ITP in the cytosol. ATP:IDP phosphotransferase (EC 2.7.4.6), encoded by NOEMGP_16245.
- ATP + dADP ⇌ ADP + dATP in the cytosol. ATP:dADP phosphotransferase (EC 2.7.4.6), encoded by NOEMGP_16245.
- H+ + ATP + dCMP ⇌ ADP + dCDP in the cytosol. ATP:dCMP phosphotransferase (EC 2.7.4.22, 2.7.4.14, 2.7.4.5), encoded by NOEMGP_01665 or NOEMGP_03265.
- ATP + dCDP ⇌ ADP + dCTP in the cytosol. ATP:dCDP phosphotransferase (EC 2.7.4.6), encoded by NOEMGP_16245.
- ATP + dGDP ⇌ ADP + dGTP in the cytosol. ATP:dGDP phosphotransferase (EC 2.7.4.6), encoded by NOEMGP_16245.
- ATP + dTDP ⇌ ADP + TTP in the cytosol. ATP:dTDP phosphotransferase (EC 2.7.4.6), encoded by NOEMGP_16245.
- ATP + dUDP ⇌ ADP + dUTP in the cytosol. ATP:dUDP phosphotransferase (EC 2.7.4.6), encoded by NOEMGP_16245.
- ATP + dIDP ⇌ ADP + dITP in the cytosol. ATP:dIDP phosphotransferase (EC 2.7.4.6), encoded by NOEMGP_16245.

Genes: NOEMGP_16245, NOEMGP_01665, NOEMGP_03265, NOEMGP_09085

Subsystem: UTP and CTP de novo biosynthesis